Glycine and Serine Metabolism in an organism or community that the file does not name
Subsystem of JX_bin_23_pep (JianfengLiu1/Biohydrogen_GEMs_iMeta), a genome-scale metabolic model of an organism or community that the file does not name. It holds 5 reactions and 3 genes.
The model file names no subsystems; reactions are grouped by the subsystem or pathway that their identifiers have in BiGG, VMH, KEGG or MetaCyc, so a group may be only a fragment of its pathway.

- 4-Hydroxy-L-threonine <-> Glycolaldehyde + Glycine in the cytosol. 4-hydroxy-L-threonine aldolase, no gene assigned.
- L-Serine + 5,6,7,8-Tetrahydrofolate <-> Glycine + H2O + 5,10-Methylenetetrahydrofolate in the cytosol. Glycine hydroxymethyltransferase, reversible (EC 2.1.2.1), encoded by JX_bin_23_GM000894.
- 3-Phospho-D-glycerate + NAD+ -> 3-Phosphohydroxypyruvate + H+ + NADH in the cytosol. Phosphoglycerate dehydrogenase (EC 1.1.1.95), no gene assigned.
- 3-Phosphohydroxypyruvate + L-Glutamate -> 2-Oxoglutarate + O-Phospho-L-serine in the cytosol. Phosphoserine transaminase (EC 2.6.1.52), encoded by JX_bin_23_GM001308.
- H2O + O-Phospho-L-serine -> Phosphate + L-Serine in the cytosol. Phosphoserine phosphatase (L-serine) (EC 3.1.3.3), encoded by JX_bin_23_GM000987.